One subsystem of BPE_RA6 (Devlin-Moyer/macaw), a genome-scale metabolic model of an organism or community that the file does not name: 23 reactions and 50 genes.

1. ATP:pyruvate 2-O-phosphotransferase, EC 2.7.1.40
   ATP + Pyruvate <=> ADP + Phosphoenolpyruvate  (system)
   Genes: BP3333

2. 2-phospho-D-glycerate hydro-lyase (phosphoenolpyruvate-forming), EC 4.2.1.11
   2-Phospho-D-glycerate <=> H2O + Phosphoenolpyruvate  (system)
   Genes: BP2386

3. ethanol:NAD+ oxidoreductase, EC 1.1.1.1, 1.1.1.71
   NAD+ + Ethanol <=> NADH + H+ + Acetaldehyde  (system)
   Genes: BP3751 or BP2864 or BP0777 or BP3708 or BP2601 or BP0800 or BP2283 or BP2820

4. Acetaldehyde:NAD+ oxidoreductase, EC 1.2.1.3, 1.2.1.5
   H2O + NAD+ + Acetaldehyde <=> NADH + Acetate + H+  (system)
   Genes: BP2157 or BP0465 or BP0919

5. Acetate:CoA ligase (ADP-forming), EC 6.2.1.13
   ATP + CoA + Acetate <=> ADP + Orthophosphate + Acetyl-CoA  (system)
   Genes: BP0661 or BP0672 or BP1933 or BP1350 or BP2977

6. Acetate:CoA ligase (AMP-forming), EC 6.2.1.1
   ATP + CoA + Acetate <=> Diphosphate + AMP + Acetyl-CoA  (system)
   Genes: BP2409 or BP2377

7. acetyl-CoA:enzyme N6-(dihydrolipoyl)lysine S-acetyltransferase, EC 2.3.1.12
   Acetyl-CoA + Enzyme N6-(dihydrolipoyl)lysine <=> CoA + [Dihydrolipoyllysine-residue acetyltransferase] S-acetyldihydrolipoyllysine  (system)
   Genes: BP0994

8. 2-(alpha-Hydroxyethyl)thiamine diphosphate:lipoamide, EC 1.2.4.1
   2-(alpha-Hydroxyethyl)thiamine diphosphate + Enzyme N6-(lipoyl)lysine <=> Thiamin diphosphate + [Dihydrolipoyllysine-residue acetyltransferase] S-acetyldihydrolipoyllysine  (system)
   Genes: BP0629 or BP0628 or BP0993 or BP1121

9. pyruvate:thiamin diphosphate acetaldehydetransferase (decarboxylating), EC 1.2.4.1, 2.2.1.6, 4.1.1.1
   Pyruvate + Thiamin diphosphate <=> CO2 + 2-(alpha-Hydroxyethyl)thiamine diphosphate  (system)
   Genes: BP0467 or BP0789 or BP0784 or BP3453 or BP0773 or BP1538 or BP0860 or BP1860 or BP1535 or BP0629 or BP0628 or BP0993 or BP1121 or BP0790

10. Acetaldehyde:NADP+ oxidoreductase, EC 1.2.1.4, 1.2.1.5, 1.2.1.-
   H2O + NADP+ + Acetaldehyde <=> NADPH + Acetate + H+  (system)
   Genes: BP2157

11. alpha-D-Glucose 1-phosphate 1,6-phosphomutase, EC 5.4.2.2, 5.4.2.5
   D-Glucose 1-phosphate <=> alpha-D-Glucose 6-phosphate  (system)
   Genes: BP3141 or BP1970

12. alpha-D-Glucose 6-phosphate ketol-isomerase, EC 5.1.3.15, 5.3.1.9
   alpha-D-Glucose 6-phosphate <=> beta-D-Glucose 6-phosphate  (system)
   Genes: BP3142 or BP1971

13. beta-D-Glucose 6-phosphate ketol-isomerase, EC 5.3.1.9
   beta-D-Glucose 6-phosphate <=> beta-D-Fructose 6-phosphate  (system)
   Genes: BP3142 or BP1971

14. alpha-D-Glucose 6-phosphate ketol-isomerase, EC 5.3.1.9
   alpha-D-Glucose 6-phosphate <=> beta-D-Fructose 6-phosphate  (system)
   Genes: BP3142 or BP1971

15. beta-D-Fructose 1,6-bisphosphate 1-phosphohydrolase, EC 3.1.3.11
   H2O + beta-D-Fructose 1,6-bisphosphate <=> Orthophosphate + beta-D-Fructose 6-phosphate  (system)
   Genes: BP0868

16. beta-D-fructose-1,6-bisphosphate D-glyceraldehyde-3-phosphate-lyase (glycerone-phosphate-forming), EC 4.1.2.13
   beta-D-Fructose 1,6-bisphosphate <=> Glycerone phosphate + D-Glyceraldehyde 3-phosphate  (system)
   Genes: BP1519

17. D-glyceraldehyde-3-phosphate aldose-ketose-isomerase, EC 5.3.1.1
   D-Glyceraldehyde 3-phosphate <=> Glycerone phosphate  (system)
   Genes: BP0801

18. D-glyceraldehyde 3-phosphate:NADP+ oxidoreductase, EC 1.2.1.9, 1.2.1.90
   H2O + NADP+ + D-Glyceraldehyde 3-phosphate <=> NADPH + H+ + 3-Phospho-D-glycerate  (system)
   Genes: BP0919

19. ATP:3-phospho-D-glycerate 1-phosphotransferase, EC 2.7.2.3
   ATP + 3-Phospho-D-glycerate <=> ADP + 3-Phospho-D-glyceroyl phosphate  (system)
   Genes: BP1001

20. D-glyceraldehyde-3-phosphate:NAD+ oxidoreductase (phosphorylating), EC 1.2.1.12, 1.2.1.59
   NAD+ + Orthophosphate + D-Glyceraldehyde 3-phosphate <=> NADH + H+ + 3-Phospho-D-glyceroyl phosphate  (system)
   Genes: BP1000

21. D-phosphoglycerate 2,3-phosphomutase, EC 5.4.2.11, 5.4.2.12
   2-Phospho-D-glycerate <=> 3-Phospho-D-glycerate  (system)
   Genes: BP0607 or BP1455

22. D-glyceraldehyde-3-phosphate:NAD+ oxidoreductase, EC 1.2.1.90
   H2O + NAD+ + D-Glyceraldehyde 3-phosphate <=> NADH + H+ + 3-Phospho-D-glycerate  (system)
   Genes: BP0919

23. enzyme N6-(dihydrolipoyl)lysine:NAD+ oxidoreductase, EC 1.8.1.4
   NAD+ + Enzyme N6-(dihydrolipoyl)lysine <=> NADH + H+ + Enzyme N6-(lipoyl)lysine  (system)
   Genes: BP1126 or BP0995 or BP0618 or BP1729

Subsystem: Glycolysis / Gluconeogenesis